1781068.0 (lanl/friendlyNets): genome-scale metabolic model of Microbulbifer flavimaris
File 1781068.0.xml in the GitHub repository lanl/friendlyNets.

The model has 1146 reactions, 1099 metabolites and 813 genes. Metabolites by compartment: cytosol 1037, extracellular space 62.
The model file names no subsystems; reactions are grouped by the subsystem or pathway that their identifiers have in BiGG, VMH, KEGG or MetaCyc, so a group may be only a fragment of its pathway.

Subsystems (reactions, genes):
- Reactions with no subsystem: 302, 236
- Transport: 78, 98
- Exchange and demand reactions: 65, 0
- Purine metabolism: 56, 42
- Pyrimidine metabolism: 35, 26
- Fatty acid biosynthesis: 28, 16
- Arginine and proline metabolism: 25, 30
- Porphyrin and chlorophyll metabolism: 24, 14
- Valine, leucine and isoleucine degradation: 23, 24
- Glycine, serine and threonine metabolism: 23, 35
- Cysteine and methionine metabolism: 21, 21
- Phenylalanine, tyrosine and tryptophan biosynthesis: 19, 17
- Alanine, aspartate and glutamate metabolism: 18, 34
- Lipopolysaccharide biosynthesis: 18, 14
- Glycolysis / Gluconeogenesis: 17, 28
- Histidine metabolism: 15, 20
- Fatty acid elongation: 15, 11
- Ubiquinone and other terpenoid-quinone biosynthesis: 15, 13
- Folate biosynthesis: 14, 12
- Nicotinate and nicotinamide metabolism: 14, 14
- Pantothenate and CoA biosynthesis: 13, 9
- Amino sugar and nucleotide sugar metabolism: 13, 13
- Pentose phosphate pathway: 13, 12
- Valine, leucine and isoleucine biosynthesis: 12, 9
- Fatty Acid Degradation: 12, 18
- Lysine biosynthesis: 12, 9
- Citrate cycle (TCA cycle): 11, 12
- Terpenoid backbone biosynthesis: 11, 7
- biotin biosynthesis I: 10, 7
- Riboflavin metabolism: 9, 6
- Glyoxylate and dicarboxylate metabolism: 9, 10
- Pyruvate metabolism: 9, 9
- Vitamin B6 metabolism: 8, 7
- One carbon pool by folate: 8, 8
- Peptidoglycan biosynthesis: 7, 5
- Propanoate metabolism: 7, 10
- superpathway of chorismate metabolism: 7, 4
- Biotin metabolism: 7, 5
- Glutathione metabolism: 6, 14
- Streptomycin biosynthesis: 6, 14
- Phenylalanine metabolism: 6, 15
- Glycerophospholipid metabolism: 6, 5
- Tryptophan metabolism: 5, 3
- Fructose and mannose metabolism: 5, 6
- Lysine degradation: 4, 4
- Pentose and glucuronate interconversions: 4, 6
- Methane metabolism: 4, 4
- beta-Alanine metabolism: 4, 9
- Thiamine metabolism: 4, 3
- Carbon fixation in photosynthetic organisms: 3, 3
- Sulfur metabolism: 3, 6
- D-Glutamine and D-glutamate metabolism: 3, 3
- Glycerolipid metabolism: 3, 8
- 6-hydroxymethyl-dihydropterin diphosphate biosynthesis II (Methanocaldococcus): 3, 0
- ubiquinol-8 biosynthesis (eukaryotic): 3, 0
- Starch and sucrose metabolism: 2, 2
- glycerol-3-phosphate to cytochrome bo oxidase electron transfer: 2, 1
- Taurine and hypotaurine metabolism: 2, 2
- Inositol phosphate metabolism: 2, 1
- Aminobenzoate degradation: 2, 2
- Carbon fixation pathways in prokaryotes: 2, 3
- Nitrogen metabolism: 2, 2
- Galactose metabolism: 2, 4
- adenosylcobalamin biosynthesis II (aerobic): 2, 1
- D-Alanine metabolism: 2, 3
- Butanoate metabolism: 2, 7
- aerobic respiration I (cytochrome c): 2, 9
- Synthesis and degradation of ketone bodies: 2, 2
- long-chain fatty acid activation: 2, 5
- Lipid A-core biosynthesis (E. coli K-12): 2, 0
- superpathway of (Kdo)2-lipid A biosynthesis: 1, 1
- (aminomethyl)phosphonate degradation: 1, 1
- 2-deoxy-D-glucose 6-phosphate degradation: 1, 1
- sporopollenin precursors biosynthesis: 1, 1
- poly(ribitol phosphate) wall teichoic acid biosynthesis I (B. subtilis): 1, 2
- Cyanoamino acid metabolism: 1, 3
- L-lysine biosynthesis I: 1, 1
- superoxide radicals degradation: 1, 2
- Aminoacyl-tRNA biosynthesis: 1, 1
- rubber biosynthesis: 1, 1
- glycerol degradation V: 1, 1
- formaldehyde oxidation II (glutathione-dependent): 1, 1
- heterolactic fermentation: 1, 1
- ATP biosynthesis: 1, 9
- Geraniol degradation: 1, 1
- Tyrosine metabolism: 1, 1
- L-carnitine degradation II: 1, 1
- superpathway of methylglyoxal degradation: 1, 1
- vancomycin resistance I: 1, 1
- Biosynthesis of unsaturated fatty acids: 1, 1
- ophiobolin F biosynthesis: 1, 1
- enterobacterial common antigen biosynthesis: 1, 1
- phenylmercury acetate degradation: 1, 1
- Carotenoid biosynthesis: 1, 1
- Selenocompound metabolism: 1, 1
- Styrene degradation: 1, 1
- superpathway of histidine, purine, and pyrimidine biosynthesis: 1, 1
- 9-decynoate biosynthesis: 1, 2
- muropeptide degradation: 1, 2
- superpathway of purine nucleotides de novo biosynthesis II: 1, 1
- Benzoate degradation: 1, 3
- pentose phosphate pathway (oxidative branch) I: 1, 1
- prenylated FMNH2 biosynthesis: 1, 1
- biotin biosynthesis II: 1, 1
- pyruvate fermentation to acetate and lactate I: 1, 3
- S-methyl-5'-thioadenosine degradation III: 1, 1
- methylerythritol phosphate pathway I: 1, 1
- cyanophycin metabolism: 1, 2
- lipoate biosynthesis and incorporation III (Bacillus): 1, 1
- L-lysine degradation VII: 1, 0
- dissimilatory sulfate reduction II (to thiosulfate): 1, 0

Biomass reaction biomass: 0.0250106 core oligosaccharide lipid A + 0.0311453 Stearoylcardiolipin (B. subtilis) + 0.00280616 Cl- + 0.00280616 Calomide + 0.00280616 Tetrahydrofolate + 0.00280616 Ubiquinone-8 + 0.00280616 Heme + 0.00280616 Fe2+ + 0.0250106 Peptidoglycan polymer (n subunits) + 0.00280616 Menaquinone 8 + 0.00280616 Riboflavin + 0.00280616 NAD + 0.00280616 Siroheme + 40.1102 ATP + 0.219088 L-Glutamate + 0.0908319 UTP + 0.00280616 FMN + 0.00280616 Spermidine + 0.00280616 CoA + 0.0311453 phosphatidylethanolamine dioctadecanoyl + 0.0311453 Phosphatidylglycerol dioctadecanoyl + 0.00280616 Sulfate + 0.427934 L-Alanine + DNA replication + 0.00280616 Mn2+ + 0.00280616 Zn2+ + 0.211073 L-Threonine + 0.00280616 10-Formyltetrahydrofolate + 0.00280616 Pyridoxal phosphate + 0.00280616 BIOT + 0.00280616 ACP + 0.246697 L-Arginine + 0.00280616 S-Adenosyl-L-methionine + 0.0157642 TTP + Protein biosynthesis + 0.135407 GTP + 0.375389 L-Leucine + 0.00280616 GSH + 0.00280616 Co2+ + 0.00280616 Cu2+ + 0.200831 L-Aspartate + 0.184355 L-Proline + 0.0841036 CTP + 0.00280616 2-Demethylmenaquinone 8 + 0.241799 L-Isoleucine + 0.219088 L-Glutamine + 0.00280616 NADP + 0.00280616 5-Methyltetrahydrofolate + 0.00280616 Ca2+ + 0.50987 Glycine + 0.154519 L-Phenylalanine + RNA transcription + 0.00280616 Putrescine + 0.0162769 dCTP + 0.200831 L-Asparagine + 0.127801 L-Methionine + 0.00280616 UDP-N-acetylglucosamine + 0.0157642 dATP + 0.352233 L-Valine + 0.0250106 Bactoprenyl diphosphate + 0.120677 L-Tyrosine + 0.0472019 L-Tryptophan + 0.0162769 dGTP + 0.00280616 fe3 + 0.0761465 L-Cysteine + 0.00280616 TPP + 0.0792636 L-Histidine + 35.5403 H2O + 0.00280616 FAD + 0.179456 L-Serine + 0.00280616 K+ + 0.285438 L-Lysine + 0.00280616 Mg => Biomass + 0.00280616 Dimethylbenzimidazole + 0.00280616 apo-ACP + 40 ADP + 40 H+ + 0.4846 PPi + 39.9972 Phosphate + 0.0250106 Peptidoglycan polymer (n-1 subunits) + 0.00280616 Cobinamide